One subsystem of cerevisiaeMod3accoa (notblank/Sacaromises-B-and-C), a genome-scale metabolic model of Saccharomyces cerevisiae S288C: 7 reactions and 9 genes.
The model file names no subsystems; reactions are grouped by the subsystem or pathway that their identifiers have in BiGG, VMH, KEGG or MetaCyc, so a group may be only a fragment of its pathway.

1. 4 acetamidobutyrate deacetylase, EC 3.5.1.63
   4 Acetamidobutanoate + H2O -> 4-Aminobutanoate + Acetate  (cytosol)

2. Aminobutyraldehyde dehydrogenase  mitochondrial, EC 1.2.1.-, 1.2.1.19, 1.2.1.3
   4-Aminobutanal + H2O + Nicotinamide adenine dinucleotide -> 4-Aminobutanoate + 2 H+ + Nicotinamide adenine dinucleotide - reduced  (mitochondria)
   Genes: ALD4 [YOR374W] or ALD5 [YER073W]

3. Glycylpeptide N tetradecanoyltransferase, EC 2.3.1.97
   Glycylpeptide + Tetradecanoyl-CoA (n-C14:0CoA) -> Coenzyme A + N Tetradecanoylglycylpeptide  (cytosol)
   Genes: NMT1 [YLR195C]

4. Nitrilase, EC 3.5.5.1
   Alpha Aminopropiononitrile + 2 H2O -> L-Alanine + Ammonium  (cytosol)
   Genes: NIT1 [YIL164C] or NIT2 [YJL126W] or NIT3 [YLR351C]

5. G glutamyltransferase, EC 2.3.2.2
   L-Alanine + Reduced glutathione -> Cys Gly + 5 L Glutamyl L alanine  (cytosol)
   Genes: ECM38 [YLR299W]

6. Nitrilase, EC 3.5.5.1
   Gamma Amino gamma cyanobutanoate + 2 H2O -> L-Glutamate + Ammonium  (cytosol)
   Genes: NIT1 [YIL164C] or NIT3 [YLR351C] or NIT2 [YJL126W]

7. Peptide alpha N acetyltransferase, EC 2.3.1.88
   Acetyl-CoA + Peptide -> Nalpha Acetylpeptide + Coenzyme A + H+  (cytosol)
   Genes: NAT1 [YDL040C] or NAT2 [YGR147C]

Genes: ALD4, ALD5, NMT1, ECM38, NIT1, NIT2, NIT3, NAT1, NAT2

Subsystem: Other Amino Acid Metabolism